Cardiolipin Biosynthesis CL(15:0/18:0/a-21:0/23:0) (SMP0299866)

Organism: Mus musculus
Category: Metabolite Pathway / Metabolic

Description
Cardiolipin (CL) is an important component of the inner mitochondrial membrane where it constitutes about 20% of the total lipid composition. It is essential for the optimal function of numerous enzymes that are involved in mitochondrial energy metabolism (Wikipedia). Cardiolipin biosynthesis occurs mainly in the mitochondria, but there also exists an alternative synthesis route for CDP-diacylglycerol that takes place in the endoplasmic reticulum. This second route may supplement this pathway. All membrane-localized enzymes are coloured dark green in the image. First, dihydroxyacetone phosphate (or glycerone phosphate) from glycolysis is used by the cytosolic enzyme glycerol-3-phosphate dehydrogenase [NAD(+)] to synthesize sn-glycerol 3-phosphate. Second, the mitochondrial outer membrane enzyme glycerol-3-phosphate acyltransferase esterifies an acyl-group to the sn-1 position of sn-glycerol 3-phosphate to form 1-acyl-sn-glycerol 3-phosphate (lysophosphatidic acid or LPA). Third, the enzyme 1-acyl-sn-glycerol-3-phosphate acyltransferase converts LPA into phosphatidic acid (PA or 1,2-diacyl-sn-glycerol 3-phosphate) by esterifying an acyl-group to the sn-2 position of the glycerol backbone. PA is then transferred to the inner mitochondrial membrane to continue cardiolipin synthesis. Fourth, magnesium-dependent phosphatidate cytidylyltransferase catalyzes the conversion of PA into CDP-diacylglycerol. Fifth, CDP-diacylglycerol--glycerol-3-phosphate 3-phosphatidyltransferase synthesizes phosphatidylglycerophosphate (PGP). Sixth, phosphatidylglycerophosphatase and protein-tyrosine phosphatase dephosphorylates PGP to form phosphatidylglycerol (PG). Last, cardiolipin synthase catalyzes the synthesis of cardiolipin by transferring a phosphatidyl group from a second CDP-diacylglycerol to PG. It requires a divalent metal cation cofactor.

References
PMID 3027100, PMID 3755721, PMID 3015943, PMID 1721057, PMID 16682971, PMID 16141072